Exchange and demand reactions in Gardnerella vaginalis
Subsystem of 2702.103 (emmamglass/bacterialvaginosis_interactions), a genome-scale metabolic model of Gardnerella vaginalis. It holds 71 reactions.

Boundary reactions, extracellular, both ways: Ala-Ala; L-ala-L-gln; Dethiobiotin; L-met-L-ala; Supraene; Cl-; FADH2; Mg; L-ala-L-his; Quinolinate; TPP; Selenite; L-ala-L-leu; fructoselysine; Farnesyldiphosphate; Oxaloacetate; dAMP; L-alanine-D-glutamate-meso-2,6-diaminoheptanedioate-D-alanine; Citrate; Celloheptaose; UDP-N-acetylglucosamine; Tetradecenoyl-CoA; L-Malate; Ca2+; Farnesylfarnesylgeraniol; L-Prolinylglycine; 5-Methyltetrahydrofolate; Co3+; Tetrathionate; Selenocysteine; Selenate; Na+; Malonyl-CoA; fe3; Catechol; K+; Mn2+; Sphinganine 1-phosphate; hexadecanoyl-acp; 3MOP; 3-Methyl-2-oxobutanoate; Acetyl-ACP; tetracosanoate; methymenaquinol 7; H+; H2O; Sulfite; L-Alanine; L-Arginine; L-Asparagine; L-Aspartate; L-Cysteine; L-Glutamine; L-Glutamate; Glycine; L-Histidine; L-Isoleucine; L-Leucine; L-Lysine; L-Methionine; L-Phenylalanine; L-Proline; L-Serine; L-Threonine; L-Tryptophan; L-Tyrosine; L-Valine; D-Glucose; Co2+; Fe2+.
Boundary reactions, cytosol, leaves the system: Biomass.